One subsystem of Lactobacillus amylovorus DSM 20531 (Tjmoutinho/Lactobacillus), a genome-scale metabolic model of Lactobacillus amylovorus DSM 20531: 11 reactions and 10 genes.
The model file names no subsystems; reactions are grouped by the subsystem or pathway that their identifiers have in BiGG, VMH, KEGG or MetaCyc, so a group may be only a fragment of its pathway.

- Phosphate + TRHL <-> D-Glucose + beta-D-Glucose 1-phosphate in the cytosol. alpha,alpha-Trehalose:orthophosphate beta-D-glucosyltransferase (EC 2.4.1.64), encoded by 1423723_._10_._peg_._1117.
- Phosphate + Maltose <-> D-Glucose + beta-D-Glucose 1-phosphate in the cytosol. Maltose:phosphate 1-beta-D-glucosyltransferase (EC 2.4.1.8), encoded by 1423723_._10_._peg_._1117.
- H2O + Trehalose 6-phosphate <-> D-Glucose + D-glucose-6-phosphate in the cytosol. alpha,alpha-Trehalose-6-phosphate phosphoglucohydrolase (EC 3.2.1.122, 3.2.1.93), encoded by 1423723_._10_._peg_._138.
- H2O + Amylotriose <-> D-Glucose + Maltose in the cytosol. Maltodextrin glucosidase (maltotriose) (EC 2.4.1.8, 3.2.1.20), encoded by 1423723_._10_._peg_._1115.
- H2O + Starch <-> D-Glucose + Amylose in the cytosol. Dextrin 6-alpha-D-glucanohydrolase (EC 3.2.1.33), encoded by 1423723_._10_._peg_._1415.
- H2O + Maltose -> 2 D-Glucose in the cytosol. maltose glucohydrolase (EC 3.2.1.20), encoded by 1423723_._10_._peg_._1115 or 1423723_._10_._peg_._1328.
- beta-D-Glucose 1-phosphate <-> beta-D-Glucose 6-phosphate in the cytosol. beta-D-Glucose 1-phosphate 1,6-phosphomutase (EC 5.4.2.6), encoded by 1423723_._10_._peg_._1118 or 1423723_._10_._peg_._1118.
- H2O + CELB -> 2 beta-D-Glucose in the cytosol. cellobiose glucohydrolase (EC 3.2.1.21), encoded by 1423723_._10_._peg_._1255 or 1423723_._10_._peg_._1414.
- H+ + Glucose-1-phosphate + 1,3-Bisphospho-D-glycerate <-> 3-Phosphoglycerate + alpha-D-glucose-1,6-biphosphate in the cytosol. 3-phospho-D-glyceroyl-phosphate:alpha-D-glucose-1-phosphate 6-phosphotransferase (EC 2.7.1.106), encoded by 1423723_._10_._peg_._74.
- H2O + maltose-6-phosphate -> D-Glucose + D-glucose-6-phosphate in the cytosol. Maltose-6'-phosphate 6-phosphoglucohydrolase (EC 3.2.1.122), encoded by 1423723_._10_._peg_._2024.
- H2O + CELB -> 2 D-Glucose in the cytosol. cellobiose glucohydrolase (EC 3.2.1.21, 3.2.1.74), encoded by 1423723_._10_._peg_._1255 or 1423723_._10_._peg_._1414.

Subsystem: Starch and sucrose metabolism